One subsystem of AGORA2 Escherichia coli APEC O1, a genome-scale metabolic model of Escherichia coli APEC O1, version 2.01: 15 reactions and 23 genes.

reaction | equation | compartment | EC | gene rule | PMID
4-amino-5-hydroxymethyl-2-methylpyrimidine synthetase | 5-amino-1-(5-phospho-D-ribosyl)imidazole + H2O -> 4-Amino-5-hydroxymethyl-2-methylpyrimidine + glycolaldehyde + 0.5 O2 + phosphate | cytosol | - | APECO1_RS22780 | -
hydroxymethylpyrimidine kinase (ATP) | 4-Amino-5-hydroxymethyl-2-methylpyrimidine + ATP -> 4-Amino-2-methyl-5-phosphomethylpyrimidine + ADP + H+ | cytosol | 2.7.1.49 | APECO1_RS11775 | -
phosphomethylpyrimidine kinase | 4-Amino-2-methyl-5-phosphomethylpyrimidine + ATP -> 2-Methyl-4-amino-5-hydroxymethylpyrimidine diphosphate + ADP | cytosol | 2.7.4.7 | 405955.13.2317_18.peg | -
thiamine-phosphate diphosphorylase | 2-Methyl-4-amino-5-hydroxymethylpyrimidine diphosphate + 4-Methyl-5-(2-phosphoethyl)-thiazole + H+ -> Diphosphate + Thiamin monophosphate | cytosol | 2.5.1.3 | APECO1_RS22775 | -
Thiamin Phosphatase | H2O + Thiamin monophosphate -> phosphate + Thiamin | cytosol | 3.1.3.1, 3.1.3.100, 3.1.3.2 | WP_001298457.1 | -
thiamine kinase | ATP + Thiamin -> ADP + H+ + Thiamin monophosphate | cytosol | 2.7.1.89 | WP_001116600.1 or APECO1_RS05580 | -
thiamine-phosphate kinase | ATP + Thiamin monophosphate -> ADP + Thiamine diphosphate | cytosol | 2.7.4.16 | APECO1_RS02120 or WP_000742109.1 | -
Thiamine-phosphate diphosphorylase | 2-Methyl-4-amino-5-hydroxymethylpyrimidine diphosphate + 4-Methyl-5-[2-(phosphonooxy)ethyl]-1,3-thiazole-2-carboxylate + 2 H+ <-> CO2 + Diphosphate + Thiamin monophosphate | cytosol | - | 405955.13.4462_5.peg | -
thiaminase | H2O + Thiamin -> 4-Amino-5-hydroxymethyl-2-methylpyrimidine + 4-Methyl-5-(2-hydroxyethyl)-thiazole + H+ | cytosol | 3.5.99.2 | WP_000766886.1 or WP_001237072.1 or APECO1_RS03245 | -
hydroxyethylthiazole kinase | 4-Methyl-5-(2-hydroxyethyl)-thiazole + ATP -> 4-Methyl-5-(2-phosphoethyl)-thiazole + ADP + H+ | cytosol | 2.7.1.50 | WP_001195614.1 or APECO1_RS11780 | -
4-amino-2-methyl-5-phosphomethylpyrimidine synthetase | 5-amino-1-(5-phospho-D-ribosyl)imidazole + H2O + NAD+ -> 4-Amino-2-methyl-5-phosphomethylpyrimidine + 2 Formate + 3 H+ + NADH | cytosol | - | - | -
4-amino-2-methyl-5-phosphomethylpyrimidine synthetase | 5-amino-1-(5-phospho-D-ribosyl)imidazole + S-Adenosyl-L-methionine -> 4-Amino-2-methyl-5-phosphomethylpyrimidine + carbon monoxide + 5-Deoxyadenosine + Formate + 2 H+ + L-methionine | cytosol | - | 405955.13.4463_16.peg | -
tRNA uracil 4-sulfurtransferase | Adenylyl-[ThiS protein] + S-sulfanylcysteine-[IscS protein] + NADPH <-> AMP + HS-[IscS protein] + NADP+ + Thiocarboxy-[ThiS protein] | cytosol | - | 405955.13.424_15.peg | -
Thiazole synthase | 1-deoxy-D-xylulose 5-phosphate + Iminoglycine + Thiocarboxy-[ThiS protein] <-> 2-[(2R,5Z)-2-Carboxy-4-methylthiazol-5(2H)-ylidene]ethyl phosphate + 2 H2O + H+ + [ThiS protein] | cytosol | - | 405955.13.4459.peg | -
thiazole phosphate synthesis | ATP + L-cysteine + 1-deoxy-D-xylulose 5-phosphate + L-tyrosine -> 4-Hydroxy-benzyl alcohol + 4-Methyl-5-(2-phosphoethyl)-thiazole + L-alanine + AMP + CO2 + H2O + H+ + Diphosphate | cytosol | - | (APECO1_RS22765 or WP_001166228.1) and APECO1_RS22760 and WP_000144575.1 and unknown genes and APECO1_RS22770 | -

Subsystem: Thiamine metabolism